One subsystem of Path2Models BMID000000141603, a genome-scale metabolic model of Riesia pediculicola (strain USDA): 13 reactions and 14 genes.
The model assigns no subsystems; reactions are grouped by the KEGG pathway of their KEGG reaction, so a group may be only a fragment of its pathway. Arrows are two-way because the pipeline did not curate directions.

1. ATP:L-aspartate 4-phosphotransferase, EC 2.7.2.4
   ATP + L-aspartate(1-) <=> 4-phosphonato-L-aspartic acid(2-) + ADP  (intracellular)
   Genes: RIEPE_0545 or MetaCyc_GH7A_534_MONOMER or MetaCyc_GH7A_535_MONOMER

2. L-Aspartate-4-semialdehyde:NADP+ oxidoreductase (phosphorylating), EC 1.2.1.11
   H(+) + 4-phosphonato-L-aspartic acid(2-) + NADPH <=> L-aspartate 4-semialdehyde + NADP(+) + phosphate  (intracellular)
   Genes: RIEPE_0152 or MetaCyc_GH7A_146_MONOMER

3. L-Homoserine:NAD+ oxidoreductase, EC 1.1.1.3
   H(+) + NADH(2-) + L-aspartate 4-semialdehyde <=> L-homoserine zwitterion + NAD(+)  (intracellular)
   Genes: RIEPE_0545

4. L-homoserine:NADP+ oxidoreductase, EC 1.1.1.3
   H(+) + L-aspartate 4-semialdehyde + NADPH <=> L-homoserine zwitterion + NADP(+)  (intracellular)
   Genes: RIEPE_0545

5. dihydrolipoylprotein:NAD+ oxidoreductase, EC 1.8.1.4
   H(+) + NADH(2-) + lipoylprotein <=> dihydrolipoylprotein + NAD(+)  (intracellular)
   Genes: RIEPE_0116

6. S-aminomethyldihydrolipoylprotein:(6S)-tetrahydrofolate aminomethyltransferase (ammonia-forming), EC 2.1.2.10
   NH4(+) + dihydrolipoylprotein + (6R)-5,10-methylenetetrahydrofolate <=> (6S)-5,6,7,8-tetrahydrofolate + S(8)-aminomethyldihydrolipoylprotein  (intracellular)
   Genes: RIEPE_0331

7. 5,10-Methylenetetrahydrofolate:glycine hydroxymethyltransferase, EC 2.1.2.1
   (6R)-5,10-methylenetetrahydrofolate + H2O + glycine <=> L-serine + (6S)-5,6,7,8-tetrahydrofolate  (intracellular)
   Genes: RIEPE_0331 or MetaCyc_GH7A_324_MONOMER

8. CDP-diacylglycerol:L-serine 3-phosphatidyltransferase, EC 2.7.8.8
   H(+) + CMP + 3-sn-phosphatidyl-L-serine <=> a CDP-diacylglycerol + L-serine  (intracellular)
   Genes: RIEPE_0403 or MetaCyc_GH7A_395_MONOMER

9. L-Serine:glyoxylate aminotransferase, EC 2.6.1.45
   L-serine + glyoxylate <=> glycine + 3-hydroxypyruvate  (intracellular)
   Genes: RIEPE_0331

10. O-phospho-L-serine phosphohydrolase, EC 3.1.3.2, 3.1.3.26, 3.1.3.3, 3.1.3.8
   H2O + O-phospho-L-serine <=> L-serine + phosphate  (intracellular)

11. 3-Phospho-D-glycerate:NAD+ 2-oxidoreductase, EC 1.1.1.95
   H(+) + NADH(2-) + 3-phospho-hydroxypyruvate <=> 3-phospho-D-glycerate + NAD(+)  (intracellular)

12. 2-Phospho-D-glycerate 2,3-phosphomutase, EC 5.4.2.1, 5.4.2.4
   3-phospho-D-glycerate <=> 2-phospho-D-glycerate  (intracellular)
   Genes: RIEPE_0237 or MetaCyc_GH7A_231_MONOMER

13. 3-Phosphoserine:2-oxoglutarate aminotransferase, EC 2.6.1.52
   2-oxoglutarate + O-phospho-L-serine <=> 3-phospho-hydroxypyruvate + L-glutamate  (intracellular)
   Genes: RIEPE_0192 or MetaCyc_GH7A_186_MONOMER

Subsystem: Glycine, serine and threonine metabolism